One subsystem of The Consensus Genome-Scale Metabolic Model of Yeast (hongzhonglu/digital_cell_course), a genome-scale metabolic model of Saccharomyces cerevisiae S288C: 18 reactions and 13 genes.

1. 2-deoxy-D-arabino-heptulosonate 7-phosphate synthetase, EC 2.5.1.54
   D-erythrose 4-phosphate + H2O + phosphoenolpyruvate -> 7-phospho-2-dehydro-3-deoxy-D-arabino-heptonic acid + phosphate  (mitochondrion)
   Genes: ARO3 or ARO4

2. 3-deoxy-D-arabino-heptulosonate 7-phosphate synthetase, EC 2.5.1.54
   D-erythrose 4-phosphate + H2O + phosphoenolpyruvate -> 7-phospho-2-dehydro-3-deoxy-D-arabino-heptonic acid + phosphate  (cytoplasm)
   Genes: ARO4 or ARO3
   Evidence: PMID 2880280

3. 3-dehydroquinate synthase, EC 1.1.1.25, 2.5.1.19, 2.7.1.71, 4.2.1.10, 4.2.3.4
   7-phospho-2-dehydro-3-deoxy-D-arabino-heptonic acid -> 3-dehydroquinate + phosphate  (cytoplasm)
   Genes: ARO1
   Evidence: PMID 6355828

4. 3-dehydroquinate dehydratase, EC 1.1.1.25, 2.5.1.19, 2.7.1.71, 4.2.1.10, 4.2.3.4
   3-dehydroquinate -> 3-dehydroshikimate + H2O  (cytoplasm)
   Genes: ARO1

5. shikimate dehydrogenase, EC 1.1.1.25, 2.5.1.19, 2.7.1.71, 4.2.1.10, 4.2.3.4
   3-dehydroshikimate + H+ + NADPH -> NADP(+) + shikimate  (cytoplasm)
   Genes: ARO1
   Evidence: PMID 6355828

6. prephenate dehydrogenase (NADP), EC 1.3.1.13
   NADP(+) + prephenate -> 3-(4-hydroxyphenyl)pyruvate + CO2 + NADPH  (cytoplasm)
   Genes: TYR1
   Evidence: PMID 2697638

7. shikimate kinase, EC 1.1.1.25, 2.5.1.19, 2.7.1.71, 4.2.1.10, 4.2.3.4
   ATP + shikimate -> 3-phosphoshikimic acid + ADP + H+  (cytoplasm)
   Genes: ARO1
   Evidence: PMID 6355828

8. 3-phosphoshikimate 1-carboxyvinyltransferase, EC 1.1.1.25, 2.5.1.19, 2.7.1.71, 4.2.1.10, 4.2.3.4
   3-phosphoshikimic acid + phosphoenolpyruvate -> 5-O-(1-carboxyvinyl)-3-phosphoshikimic acid + phosphate  (cytoplasm)
   Genes: ARO1
   Evidence: PMID 6355828

9. chorismate synthase, EC 4.2.3.5
   5-O-(1-carboxyvinyl)-3-phosphoshikimic acid -> chorismate + phosphate  (cytoplasm)
   Genes: ARO2
   Evidence: PMID 8971708

10. anthranilate synthase, EC 4.1.3.27
   chorismate + L-glutamine -> anthranilate + H+ + L-glutamate + pyruvate  (cytoplasm)
   Genes: TRP2 and TRP3
   Evidence: PMID 8001582

11. anthranilate phosphoribosyltransferase, EC 2.4.2.18
   anthranilate + PRPP -> diphosphate + N-(5-phospho-beta-D-ribosyl)anthranilate  (cytoplasm)
   Genes: TRP4

12. phosphoribosylanthranilate isomerase, EC 5.3.1.24
   N-(5-phospho-beta-D-ribosyl)anthranilate -> 1-(2-carboxyphenylamino)-1-deoxy-D-ribulose 5-phosphate  (cytoplasm)
   Genes: TRP1
   Evidence: PMID 348687

13. indole-3-glycerol-phosphate synthase, EC 4.1.1.48, 4.1.3.27
   1-(2-carboxyphenylamino)-1-deoxy-D-ribulose 5-phosphate + H+ -> 1-C-(indol-3-yl)glycerol 3-phosphate + CO2 + H2O  (cytoplasm)
   Genes: TRP3
   Evidence: PMID 6323449

14. tryptophan synthase (indoleglycerol phosphate), EC 4.2.1.20
   1-C-(indol-3-yl)glycerol 3-phosphate + L-serine -> glyceraldehyde 3-phosphate + H2O + L-tryptophan  (cytoplasm)
   Genes: TRP5
   Evidence: PMID 6342605

15. tryptophan transaminase, EC 2.6.1.39, 2.6.1.57
   2-oxoglutarate + L-tryptophan -> indole-3-pyruvate + L-glutamate  (cytoplasm)
   Genes: ARO8
   Evidence: PMID 9491082, 9491083

16. phenylalanine transaminase, EC 2.6.1.39, 2.6.1.57
   2-oxoglutarate + L-phenylalanine <-> keto-phenylpyruvate + L-glutamate  (cytoplasm)
   Genes: ARO8
   Evidence: PMID 9491082, 9491083
   Note: MetaNetX ID curated (PR #220)

17. chorismate mutase, EC 5.4.99.5
   chorismate -> prephenate  (cytoplasm)
   Genes: ARO7
   Evidence: PMID 3027508

18. prephenate dehydratase, EC 4.2.1.51
   H+ + prephenate -> CO2 + H2O + keto-phenylpyruvate  (cytoplasm)
   Genes: PHA2
   Evidence: PMID 7502583
   Note: MetaNetX ID curated (PR #220)

Genes: ARO3, ARO4, ARO1, TRP4, TRP2, TRP3, ARO7, ARO2, ARO8, TRP1, PHA2, TYR1, TRP5

Subsystem: Phenylalanine, tyrosine and tryptophan biosynthesis